m9-EX_glc_e:3.72-EX_glcn_e:3.72Context_Model (extrevaro/e-merlin): Inorganic Ion Transport and Metabolism
Organism: Pseudomonas putida KT2440
36 reactions and 58 genes.
The model file names no subsystems; reactions are grouped by the subsystem or pathway that their identifiers have in BiGG, VMH, KEGG or MetaCyc, so a group may be only a fragment of its pathway.

- Calcium [cytosol] + Sodium [periplasm] <-> Calcium [periplasm] + Sodium [cytosol]. Calcium / sodium antiporter (1:1), encoded by PP_0928.
- ATP C10H12N5O13P3 [cytosol] + Cadmium [cytosol] + H2O [cytosol] -> ADP C10H12N5O10P2 [cytosol] + Cadmium [periplasm] + H+ [cytosol] + Phosphate [cytosol]. Cadmium (Cd+2) ABC transporter (periplasm) (EC 3.6.3.3, 3.6.3.46), encoded by PP_5139.
- Cadmium [cytosol] + H+ [periplasm] -> Cadmium [periplasm] + H+ [cytosol]. Cadmium (Cd+2) transport out via proton antiport (periplasm), encoded by PP_4774.
- Copper [periplasm] -> Copper [cytosol]. Copper transport in via permease (no H+), no gene assigned.
- Reduced FMN + Isethionic acid + O2 -> FMN C17H19N4O9P + Glycolaldehyde + H+ + H2O + Sulfite in the cytosol. FMNH2-dependent monooxygenase (EC 1.14.14.5), encoded by PP_0238 or PP_2765 or PP_3219.
- Reduced FMN + Methanesulfonate + O2 -> FMN C17H19N4O9P + Formaldehyde + H+ + H2O + Sulfite in the cytosol. FMNH2-dependent monooxygenase (methanesulfonate) (EC 1.14.14.34, 1.14.14.5, 1.14.14.), encoded by PP_0238.
- Reduced FMN + Ethanesulfonate + O2 -> Acetaldehyde + FMN C17H19N4O9P + H+ + H2O + Sulfite in the cytosol. FMNH2-dependent monooxygenase (ethanesulfonate), encoded by PP_0238.
- Butanesulfonate + Reduced FMN + O2 -> Butanal C4H8O + FMN C17H19N4O9P + H+ + H2O + Sulfite in the cytosol. FMNH2-dependent monooxygenase (butanesulfonate) (EC 1.14.14.5), encoded by PP_0238.
- Reduced FMN + O2 + Sulfoacetate -> FMN C17H19N4O9P + Glyoxylate + H+ + H2O + Sulfite in the cytosol. FMNH2-dependent monooxygenase (sulfoacetate), encoded by PP_0238.
- Fe2+ [cytosol] + H+ [periplasm] -> Fe2+ [periplasm] + H+ [cytosol]. Iron (Fe+2) transport out via proton antiport (periplasm), encoded by PP_4774.
- 4 Fe2+ + 4 H+ + O2 -> 4 Iron (Fe3+) + 2 H2O in the periplasm. Ferroxidase (EC 1.16.3.1), encoded by PP_1082 or PP_2205 or PP_5380.
- ATP C10H12N5O13P3 [cytosol] + Iron (Fe3+) [periplasm] + H2O [cytosol] -> ADP C10H12N5O10P2 [cytosol] + Iron (Fe3+) [cytosol] + H+ [cytosol] + Phosphate [cytosol]. Iron (III) transport via ABC system (periplasm to cytoplasm) (EC 3.6.3.30), encoded by (PP_1078 and PP_4881 and PP_4882) or (PP_1078 and PP_5195 and PP_5196).
- H+ [periplasm] + Mercury charged 2 Hg [cytosol] -> H+ [cytosol] + Mercury charged 2 Hg [periplasm]. Mercury (Hg+2) transport out via proton antiport (periplasm), encoded by PP_4774.
- Magnesium [periplasm] -> Magnesium [cytosol]. Magnesium (+2) transport in via diffusion, encoded by PP_1843 or PP_4471.
- ATP C10H12N5O13P3 [cytosol] + H2O [cytosol] + Molybdate [periplasm] -> ADP C10H12N5O10P2 [cytosol] + H+ [cytosol] + Molybdate [cytosol] + Phosphate [cytosol]. Molybdate transport via ABC system (periplasm) (EC 3.6.3.29), encoded by PP_3828 and PP_3829 and PP_3830.
- 2 H+ [periplasm] + Sodium [cytosol] -> 2 H+ [cytosol] + Sodium [periplasm]. Sodium proton antiporter (H:NA is 2) (periplasm), encoded by PP_1132 or PP_3958.
- Ammonium [periplasm] <-> Ammonium [cytosol]. Ammonia reversible transport (periplasm), encoded by PP_2106 or PP_5233.
- H+ [periplasm] + Nitrite [periplasm] <-> H+ [cytosol] + Nitrite [cytosol]. Nitrite transport in via proton symport, reversible (periplasm), encoded by PP_1156 or PP_2092.
- O2 [periplasm] <-> O2 [cytosol]. O2 transport via diffusion (periplasm), encoded by PP_s0001.
- H+ [periplasm] + Phosphate [periplasm] <-> H+ [cytosol] + Phosphate [cytosol]. Phosphate reversible transport via symport (periplasm), encoded by PP_1373 or PP_4103.
- H+ [periplasm] + Sulfate [periplasm] -> H+ [cytosol] + Sulfate [cytosol]. Sulfate transport in via proton symport (periplasm to cytoplasm), encoded by PP_0718 or PP_1407.
- ATP C10H12N5O13P3 [cytosol] + H2O [cytosol] + Tungstate [periplasm] -> ADP C10H12N5O10P2 [cytosol] + H+ [cytosol] + Phosphate [cytosol] + Tungstate [cytosol]. Tungstate transport via ABC system (periplasm) (EC 3.6.3.55), encoded by PP_3828 and PP_3829 and PP_3830.
- Arsenate + 2 Reduced glutathione -> Arsenite + Oxidized glutathione + H2O in the cytosol. Arsenate reductase (EC 1.20.4.1), encoded by PP_1645 or PP_1928 or PP_2716.
- 2 Chloride [periplasm] + H+ [cytosol] -> 2 Chloride [cytosol] + H+ [periplasm]. Chloride transport out via proton antiport (2:1) (periplasm), encoded by PP_3959.
- H+ [periplasm] + Potassium [periplasm] -> H+ [cytosol] + Potassium [cytosol]. Potassium transport in via proton symport (periplasm), encoded by PP_1200 or (PP_0065 and PP_3953) or (PP_0065 and PP_4507).
- H+ [periplasm] + Potassium [cytosol] -> H+ [cytosol] + Potassium [periplasm]. Potassium transport out via proton antiport (periplasm), encoded by PP_0713 or PP_3311 or PP_5066 or PP_5246 or (PP_2225 and PP_2226 and PP_2227 and PP_2228 and PP_2229 and PP_2230).
- H+ [periplasm] + Manganese [cytosol] -> H+ [cytosol] + Manganese [periplasm]. Manganese (Mn+2) transport out via proton antiport (periplasm), encoded by PP_4774.
- ATP C10H12N5O13P3 [cytosol] + H2O [cytosol] + Manganese [periplasm] -> ADP C10H12N5O10P2 [cytosol] + H+ [cytosol] + Manganese [cytosol] + Phosphate [cytosol]. Manganese Mn2 transport via ABC system periplasm (EC 3.6.3.35), encoded by PP_3801 and PP_3802 and PP_3803.
- H+ [periplasm] + Nickel [cytosol] -> H+ [cytosol] + Nickel [periplasm]. Nickle (Ni+2) transport out via proton antiport (periplasm), encoded by PP_4774.
- Nickel [periplasm] -> Nickel [cytosol]. Nickel (+2) transport in via permease (no H+), encoded by PP_1843.
- ATP C10H12N5O13P3 [cytosol] + H2O [cytosol] + Nickel [cytosol] -> ADP C10H12N5O10P2 [cytosol] + H+ [cytosol] + Nickel [periplasm] + Phosphate [cytosol]. Nickle (Ni+2) ABC transporter (periplasm) (EC 3.6.3.24), encoded by PP_3345 or PP_3346.
- ATP C10H12N5O13P3 [cytosol] + H2O [cytosol] + Zinc [cytosol] -> ADP C10H12N5O10P2 [cytosol] + H+ [cytosol] + Phosphate [cytosol] + Zinc [periplasm]. Zinc (Zn+2) ABC transporter, efflux (periplasm) (EC 3.6.3.5), encoded by PP_0041 or PP_5139.
- ATP C10H12N5O13P3 [cytosol] + H2O [cytosol] + Zinc [periplasm] -> ADP C10H12N5O10P2 [cytosol] + H+ [cytosol] + Phosphate [cytosol] + Zinc [cytosol]. Zinc (Zn+2) transport via ABC system (periplasm) (EC 3.6.3.5), encoded by (PP_0117 and PP_0118 and PP_0120) or (PP_3801 and PP_3802 and PP_3803).
- H+ [periplasm] + Zinc [cytosol] -> H+ [cytosol] + Zinc [periplasm]. Zinc (Zn+2) transport out via proton antiport (periplasm), encoded by PP_4774.
- Co2+ [cytosol] + H+ [periplasm] -> Co2+ [periplasm] + H+ [cytosol]. Cobalt (Co+2) transport out via proton antiport (periplasm), encoded by PP_4774.
- Co2+ [periplasm] -> Co2+ [cytosol]. Cobalt transport in via permease (no H+), encoded by PP_1843 or PP_2955.